Pathway: Tyrosine metabolism - Escherichia coli O104:H4 2009EL-2071 (EAEC)
KEGG pathway eso00350
Organism: Escherichia coli O104:H4 2009EL-2071 (EAEC) (Prokaryotes > Bacteria > Enterobacteria > Escherichia)
Projected from a reference pathway through KEGG orthologs, so not all of it need apply to this organism.
Class: Metabolism > Amino acid metabolism

## Reactions
* L-Tyrosine <=> 3-(4-Hydroxyphenyl)pyruvate. L-Tyrosine + 2-Oxoglutarate <=> 3-(4-Hydroxyphenyl)pyruvate + L-Glutamate (R00734, EC 2.6.1.1, 2.6.1.57, 2.6.1.9). Catalysed by aspartate aminotransferase: O3O_08590; histidinol-phosphate aminotransferase: O3O_16310; aromatic-amino-acid transaminase: O3O_01770.
* 3,4-Dihydroxyphenylacetaldehyde => 3,4-Dihydroxyphenylacetate. 3,4-Dihydroxyphenylacetaldehyde + NAD+ + H2O <=> 3,4-Dihydroxyphenylacetate + NADH + H+ (R03300, EC 1.2.1.39). Catalysed by phenylacetaldehyde dehydrogenase: O3O_12085.
* Tyramine => 4-Hydroxyphenylacetaldehyde. Tyramine + H2O + Oxygen <=> 4-Hydroxyphenylacetaldehyde + Ammonia + Hydrogen peroxide (R02382, EC 1.4.3.21). Catalysed by primary-amine oxidase: tynA (O3O_12090).
* 4-Hydroxyphenylacetaldehyde <=> 4-Hydroxyphenylacetate. 4-Hydroxyphenylacetaldehyde + NAD+ + H2O <=> 4-Hydroxyphenylacetate + NADH + H+ (R02695, EC 1.2.1.39). Catalysed by phenylacetaldehyde dehydrogenase: O3O_12085.
* Succinate semialdehyde => Succinate. Succinate semialdehyde + NAD+ + H2O <=> Succinate + NADH + H+ (R00713, EC 1.2.1.16). Catalysed by succinate-semialdehyde dehydrogenase / glutarate-semialdehyde dehydrogenase: gabD (O3O_19400).
* Succinate semialdehyde => Succinate. Succinate semialdehyde + NADP+ + H2O <=> Succinate + NADPH + H+ (R00714, EC 1.2.1.16, 1.2.1.79). Catalysed by succinate-semialdehyde dehydrogenase / glutarate-semialdehyde dehydrogenase: gabD.
* Dopamine => 3,4-Dihydroxyphenylacetaldehyde. Dopamine + H2O + Oxygen <=> 3,4-Dihydroxyphenylacetaldehyde + Ammonia + Hydrogen peroxide (R04300, EC 1.4.3.21). Catalysed by primary-amine oxidase: tynA.
* (R)-3-(4-Hydroxyphenyl)lactate <=> 3-(4-Hydroxyphenyl)pyruvate. (R)-3-(4-Hydroxyphenyl)lactate + NAD+ <=> 3-(4-Hydroxyphenyl)pyruvate + NADH + H+ (R03337, EC 1.1.1.237). Catalysed by hydroxycarboxylate dehydrogenase B: O3O_07945.
* (R)-3-(4-Hydroxyphenyl)lactate <=> 3-(4-Hydroxyphenyl)pyruvate. (R)-3-(4-Hydroxyphenyl)lactate + NADP+ <=> 3-(4-Hydroxyphenyl)pyruvate + NADPH + H+ (R03339, EC 1.1.1.237). Catalysed by hydroxycarboxylate dehydrogenase B: O3O_07945.
* 3,4-Dihydroxyphenylethyleneglycol <=> 3,4-Dihydroxymandelaldehyde. 3,4-Dihydroxyphenylethyleneglycol + NAD+ <=> 3,4-Dihydroxymandelaldehyde + NADH + H+ (R04880, EC 1.1.1.1). Catalysed by S-(hydroxymethyl)glutathione dehydrogenase / alcohol dehydrogenase: O3O_05600; acetaldehyde dehydrogenase / alcohol dehydrogenase: O3O_11175; alcohol dehydrogenase, propanol-preferring: O3O_12525; alcohol dehydrogenase: O3O_24770.

## Compounds on the reference map, across all species
Pyruvate; Succinate; L-Tyrosine; Fumarate; Phenol; Acetoacetate; Succinate semialdehyde; 3,4-Dihydroxy-L-phenylalanine; Tyramine; Hydroquinone; Homogentisate; L-Noradrenaline; 2,5-Dihydroxybenzoate; 4-Hydroxyphenylacetate; L-Adrenaline; 4-Coumarate; Dopaquinone; 4-Maleylacetoacetate; 3,5-Diiodo-L-tyrosine; 4-Fumarylacetoacetate; 3,4-Dihydroxyphenylacetate; 3-(4-Hydroxyphenyl)pyruvate; Maleic acid; L-Dopachrome; Thyroxine; Rosmarinate; Maleylpyruvate; N-Methyltyramine; Triiodothyronine; 3-Fumarylpyruvate; 3-Iodo-L-tyrosine; 2-Oxohept-3-enedioate; 4-Chlorophenylacetate; Dopamine; 4-Hydroxyphenylacetaldehyde; (R)-3-(4-Hydroxyphenyl)lactate; 3,4-Dihydroxyphenylacetaldehyde; 3-(3,4-Dihydroxyphenyl)pyruvate; 5-Carboxy-2-oxohept-3-enedioate; 5,6-Dihydroxyindole-2-carboxylate; 5-Carboxymethyl-2-hydroxymuconate; 3-Amino-3-(4-hydroxyphenyl)propanoate; 2-Hydroxy-5-carboxymethylmuconate semialdehyde; 4-(L-Alanin-3-yl)-2-hydroxy-cis,cis-muconate 6-semialdehyde; 5-(L-Alanin-3-yl)-2-hydroxy-cis,cis-muconate 6-semialdehyde; 4-Hydroxyphenylacetyl-CoA; 2-Hydroxy-3-(4-hydroxyphenyl)propenoate; 3,4-Dihydroxyphenylethyleneglycol; 3,4-Dihydroxymandelaldehyde; 5,6-Dihydroxyindole; Indole-5,6-quinone; 3,4-Dihydroxymandelate; 3-Methoxy-4-hydroxyphenylacetaldehyde; Homovanillate; 3-Methoxy-4-hydroxyphenylglycolaldehyde; 3-Methoxy-4-hydroxymandelate; Gentisate aldehyde; 3-Methoxytyramine; L-Metanephrine; L-Normetanephrine; 3-Hydroxyphenylacetate; 3-Methoxy-4-hydroxyphenylethyleneglycol; 4-Hydroxyphenylacetylglutamic acid; p-Hydroxyphenylacetylglycine; 2-Hydroxyhepta-2,4-dienedioate; 2-Carboxy-2,3-dihydro-5,6-dihydroxyindole; 4-Hydroxyphenylethanol; Salidroside; Stizolobate; Stizolobinate; Hordenine; 2,4-Dihydroxyhept-2-enedioate; 3,4-Dihydroxyphenylpropanoate; Cysteinyldopa; Phaeomelanin; Eumelanin; 5,6-Indolequinone-2-carboxylic acid; (R)-3-(3,4-Dihydroxyphenyl)lactate

## Related pathways
* Citrate cycle (TCA cycle); Phenylalanine metabolism; Phenylalanine, tyrosine and tryptophan biosynthesis; Pyruvate metabolism; Dioxin degradation; Butanoate metabolism
